One subsystem of 1261060.4 (emmamglass/Gardnerella_Pangenome), a genome-scale metabolic model of Gardnerella vaginalis JCP7672: 19 reactions and 24 genes.
The model file names no subsystems; reactions are grouped by the subsystem or pathway that their identifiers have in BiGG, VMH, KEGG or MetaCyc, so a group may be only a fragment of its pathway.
Gene identifiers with a prefix, such as gvg:HMPREF0421_20485, appear to be sequence matches in KEGG and can belong to other species.

1. Isoleucyl-tRNA synthetase, EC 6.1.1.5
   L-Isoleucine + tRNA(Ile) + ATP <=> L-Isoleucyl-tRNA(Ile) + PPi + AMP + H+  (cytosol)
   Genes: gvg:HMPREF0421_20485 or cgw:UR58_C0001G0310

2. Histidyl-tRNA synthetase, EC 6.1.1.21
   L-Histidine + tRNA(His) + ATP <=> L-Histidyl-tRNA(His) + PPi + AMP + H+  (cytosol)
   Genes: gvg:HMPREF0421_20833

3. L-Tyrosine:tRNA(Tyr) ligase (AMP-forming), EC 6.1.1.1
   tRNA(Tyr) + ATP + L-Tyrosine <=> L-Tyrosyl-tRNA(Tyr) + PPi + AMP + H+  (cytosol)
   Genes: gvg:HMPREF0421_20590

4. L-Lysine:tRNALys ligase (AMP-forming), EC 6.1.1.6
   L-Lysine + tRNA(Lys) + ATP <=> L-Lysyl-tRNA + PPi + AMP  (cytosol)
   Genes: mul:MUL_1626 or gvg:HMPREF0421_20537

5. L-Methionine:tRNAMet ligase (AMP-forming), EC 6.1.1.10
   tRNA(Met) + ATP + L-Methionine <=> PPi + AMP + H+ + L-Methionyl-tRNA  (cytosol)
   Genes: gvg:HMPREF0421_20283

6. L-Phenylalanine:tRNA(Ala) ligase (AMP-forming), EC 6.1.1.20
   tRNA(Phe) + ATP + L-Phenylalanine <=> L-Phenylalanyl-tRNA(Phe) + PPi + AMP + H+  (cytosol)
   Genes: gvh:HMPREF9231_0966 or gvh:HMPREF9231_0965

7. L-Cysteine:tRNA(Cys) ligase (AMP-forming), EC 6.1.1.16
   tRNA(Cys) + ATP + L-Cysteine <=> L-Cysteinyl-tRNA(Cys) + PPi + AMP + H+  (cytosol)
   Genes: gvh:HMPREF9231_0399

8. L-Serine:tRNA(Ser) ligase (AMP-forming), EC 6.1.1.11
   tRNA(Ser) + ATP + L-Serine <=> L-Seryl-tRNA(Ser) + PPi + AMP + 2 H+  (cytosol)
   Genes: gvg:HMPREF0421_20415

9. Arginyl-tRNA synthetase, EC 6.1.1.19
   tRNA(Arg) + ATP + L-Arginine <=> L-Arginyl-tRNA + PPi + AMP + H+  (cytosol)
   Genes: gvg:HMPREF0421_21318

10. Glycine:tRNA(Gly) ligase (AMP-forming), EC 6.1.1.14
   tRNA(Gly) + ATP + Glycine <=> Glycyl-tRNA(Gly) + PPi + AMP + H+  (cytosol)
   Genes: gvg:HMPREF0421_20511

11. Aspartyl-tRNA synthetase, EC 6.1.1.12, 6.1.1.23
   tRNA(Asp) + ATP + L-Aspartate <=> L-Aspartyl-tRNA(Asp) + PPi + AMP + H+  (cytosol)
   Genes: gvg:HMPREF0421_20832

12. L-Leucine:tRNA(Leu) ligase (AMP-forming), EC 6.1.1.4
   tRNA(Leu) + ATP + L-Leucine <=> L-Leucyl-tRNA + PPi + AMP + H+  (cytosol)
   Genes: gvh:HMPREF9231_0829

13. L-Threonine:tRNA(Thr) ligase (AMP-forming), EC 6.1.1.3
   tRNA(Thr) + ATP + L-Threonine <=> L-Threonyl-tRNA(Thr) + PPi + AMP + 2 H+  (cytosol)
   Genes: gvg:HMPREF0421_20690

14. L-Valine:tRNAVal ligase (AMP-forming), EC 6.1.1.9
   tRNA(Val) + ATP + L-Valine <=> L-Valyl-tRNA(Val) + PPi + AMP + H+  (cytosol)
   Genes: gvh:HMPREF9231_0202

15. Alanine---Trna Ligase, EC 6.1.1.7
   ATP + L-Alanine + tRNA(Ala) <=> PPi + AMP + H+ + L-Alanyl-tRNA  (cytosol)
   Genes: gvg:HMPREF0421_21093

16. L-Tryptophan -tRNA(Trp) ligase (AMP-forming), EC 6.1.1.2
   L-Tryptophan + tRNA(Trp) + ATP <=> L-Tryptophanyl-tRNA(Trp) + PPi + AMP + H+  (cytosol)
   Genes: gvg:HMPREF0421_20153

17. L-Proline:tRNA(Pro) ligase (AMP-forming), EC 6.1.1.15
   tRNA(Pro) + ATP + L-Proline <=> L-Prolyl-tRNA(Pro) + PPi + AMP + 2 H+  (cytosol)
   Genes: gvg:HMPREF0421_20938

18. Glu-Trna(Gln):L-Glutamine Amido-Ligase(Adp-Forming), EC 6.3.5.7
   Glu-tRNA(Gln) + H2O + ATP + L-Glutamine <=> Gln-tRNA(Gln) + ADP + Phosphate + L-Glutamate + H+  (cytosol)
   Genes: gvg:HMPREF0421_20065 or nac:AQV86_03005 or gva:HMPREF0424_0106 or gvg:HMPREF0421_20064

19. Asp-tRNA(Asn):L-glutamine amido-ligase (ADP-forming), EC 6.3.5.6
   Asn-tRNA(Asn) + ADP + Phosphate + L-Glutamate + 2 H+ <=> Asp-tRNA(Asn) + H2O + ATP + L-Glutamine  (cytosol)
   Genes: gvg:HMPREF0421_20065 or nac:AQV86_03005 or gva:HMPREF0424_0106 or gvg:HMPREF0421_20064

Subsystem: Aminoacyl-tRNA biosynthesis